Path2Models BMID000000140682: alpha-Linolenic acid metabolism
Organism: Zygosaccharomyces rouxii (strain ATCC 2623 / CBS 732 / NBRC 1130 / NCYC 568 / NRRL Y-229)
8 reactions and 3 genes.
The model assigns no subsystems; reactions are grouped by the KEGG pathway of their KEGG reaction, so a group may be only a fragment of its pathway. Arrows are two-way because the pipeline did not curate directions.

1. R07896, EC 1.3.3.6
   FADH2 + OPC4-trans-2-enoyl-CoA ⇌ OPC4-CoA + FAD  (intracellular)
   Genes: ZYRO0E08338g

2. R07895, EC 2.3.1.16
   CoA + OPC6-3-ketoacyl-CoA ⇌ acetyl-CoA(4-) + OPC4-CoA  (intracellular)
   Genes: ZYRO0B16676g

3. R07899, EC 2.3.1.16
   CoA + OPC4-3-ketoacyl-CoA ⇌ acetyl-CoA(4-) + jasmonoyl-CoA  (intracellular)
   Genes: ZYRO0B16676g

4. R07891, EC 2.3.1.16
   CoA + OPC8-3-ketoacyl-CoA ⇌ acetyl-CoA(4-) + OPC6-CoA  (intracellular)
   Genes: ZYRO0B16676g

5. R07892, EC 1.3.3.6
   FADH2 + OPC6-trans-2-enoyl-CoA ⇌ OPC6-CoA + FAD  (intracellular)
   Genes: ZYRO0E08338g

6. R07888, EC 1.3.3.6
   FADH2 + OPC8-trans-2-enoyl-CoA ⇌ OPC8-CoA + FAD  (intracellular)
   Genes: ZYRO0E08338g

7. R07859, EC 3.1.1.4
   alpha-linolenate + 1-acylglycerophosphocholine ⇌ a 1,2-diacyl-sn-glycero-3-phosphocholine + H2O  (intracellular)
   Genes: ZYRO0G14520g

8. R07860, EC 3.1.1.32
   2-acylglycerophosphocholine + alpha-linolenate ⇌ a 1,2-diacyl-sn-glycero-3-phosphocholine + H2O  (intracellular)
   Genes: ZYRO0G14520g

Genes: ZYRO0E08338g, ZYRO0B16676g, ZYRO0G14520g